One subsystem of AGORA2 Klebsiella oxytoca 10 5248, a genome-scale metabolic model of Klebsiella oxytoca 10 5248, version 2.01: 12 reactions and 17 genes.
Reactions are grouped by the subsystem they have in other AGORA2 strains.

- Muconolactone <-> 5-Oxo-4,5-dihydrofuran-2-acetate in the cytoplasm. 2-Oxo-2,5-dihydrofuran-5-acetate delta3-delat2-isomerase (EC 5.3.3.4), encoded by HMPREF9692_RS11240. MetaNetX MNXR3657.
- 5-Oxo-4,5-dihydrofuran-2-acetate + H2O -> 3-Oxoadipate + H+ in the cytoplasm. 3-oxoadipate enol-lactone hydrolase (EC 3.1.1.24), encoded by HMPREF9692_RS09540. MetaNetX MNXR4008.
- 2-Hydroxymuconate <-> 4-Oxalocrotonate in the cytoplasm. 4-oxalocrotonate tautomerase (EC 5.3.2.6), encoded by HMPREF9692_RS06960. MetaNetX MNXR59574.
- Protocatechuate + O2 -> 3-Carboxy-cis,cis-muconate + 2 H+ in the cytoplasm. protocatechuate 3,4-dioxygenase (EC 1.13.11.3), encoded by HMPREF9692_RS11635 or HMPREF9692_RS11630. MetaNetX MNXR4119.
- 2-Carboxy-2,5-dihydro-5-oxofuran-2-acetate <-> 3-Carboxy-cis,cis-muconate + H+ in the cytoplasm. 2-Carboxy-2,5-dihydro-5-oxofuran-2-acetate lyase (decyclizing) (EC 5.5.1.2), encoded by HMPREF9692_RS09535. MetaNetX MNXR3655.
- CoA + 3-Oxoadipyl-CoA -> Acetyl-CoA + Succinyl-CoA in the cytoplasm. 3-oxoadipyl-CoA thiolase (EC 2.3.1.174), no gene assigned.
- benzoate + H+ + NADH + O2 -> cis-1,2-dihydroxycyclohexa-3,5-diene-1-carboxylate + NAD+ in the cytoplasm. benzoate 1,2-dioxygenase (EC 1.14.12.10), encoded by HMPREF9692_RS11225 or HMPREF9692_RS11230. MetaNetX MNXR986.
- cis-1,2-dihydroxycyclohexa-3,5-diene-1-carboxylate + NAD+ -> Catechol + CO2 + H+ + NADH in the cytoplasm. 1,2-dihydrodihydroxybenzoate dehydrogenase (EC 1.3.1.25), encoded by HMPREF9692_RS11215. MetaNetX MNXR989.
- Catechol + O2 -> cis,cis-Muconate + H+ in the cytoplasm. catechol 1,2-dioxygenase (EC 1.13.11.1), encoded by HMPREF9692_RS11235. MetaNetX MNXR1048.
- cis,cis-Muconate + H+ <-> mucolactone in the cytoplasm. muconate cycloisomerase (EC 5.5.1.1), encoded by HMPREF9692_RS11245. MetaNetX MNXR3656.
- benzoate + H+ + NADPH + O2 -> cis-1,2-dihydroxycyclohexa-3,5-diene-1-carboxylate + NADP+ in the cytoplasm. Benzoate 1,2-dioxygenase, NADP (EC 1.14.12.10), encoded by HMPREF9692_RS11225 or HMPREF9692_RS11230. MetaNetX MNXR16233.
- 2-Carboxy-2,5-dihydro-5-oxofuran-2-acetate + H+ -> 5-Oxo-4,5-dihydrofuran-2-acetate + CO2 in the cytoplasm. 4-carboxymuconolactone decarboxylase (EC 4.1.1.44), encoded by HMPREF9692_RS18785 or HMPREF9692_RS23585 or HMPREF9692_RS09545 or HMPREF9692_RS18790 or HMPREF9692_RS10495 or HMPREF9692_RS07225. MetaNetX MNXR228.

Subsystem: Benzoate degradation